A KEGG organism pathway
Organism: Rummeliibacillus stabekisii (Prokaryotes > Bacteria > Bacilli > Rummeliibacillus)
Genes are placed on KEGG's reference pathway by orthology. The organism may not use every step.
Only part of this genome's gene assignments is listed here. (part 1 of 6)

Reaction sequence 1:
1) Acetyl-[acyl-carrier protein] + Malonyl-[acyl-carrier protein] <=> Acetoacetyl-[acp]. Acetyl-[acyl-carrier protein] + Malonyl-[acyl-carrier protein] <=> Acetoacetyl-[acp] + CO2 + Acyl-carrier protein (R04355, EC 2.3.1.179). Catalysed by 3-oxoacyl-[acyl-carrier-protein] synthase II: ATY39_01480, ATY39_16370.
2) Acetoacetyl-[acp] <=> (3R)-3-Hydroxybutanoyl-[acyl-carrier protein]. (3R)-3-Hydroxybutanoyl-[acyl-carrier protein] + NADP+ <=> Acetoacetyl-[acp] + NADPH + H+ (R04533, EC 1.1.1.100). Catalysed by 3-oxoacyl-[acyl-carrier protein] reductase: ATY39_02465, ATY39_03300, ATY39_06660.
3) (3R)-3-Hydroxybutanoyl-[acyl-carrier protein] <=> But-2-enoyl-[acyl-carrier protein]. (3R)-3-Hydroxybutanoyl-[acyl-carrier protein] <=> But-2-enoyl-[acyl-carrier protein] + H2O (R04428, EC 4.2.1.59). Catalysed by 3-hydroxyacyl-[acyl-carrier-protein] dehydratase: ATY39_16940.
4) But-2-enoyl-[acyl-carrier protein] <=> Butyryl-[acp]. Butyryl-[acp] + NAD+ <=> But-2-enoyl-[acyl-carrier protein] + NADH + H+ (R04429, EC 1.3.1.9). Catalysed by enoyl-[acyl-carrier protein] reductase I: ATY39_03655; enoyl-[acyl-carrier protein] reductase II: ATY39_01245. Alternatively: Butyryl-[acp] + NADP+ <=> But-2-enoyl-[acyl-carrier protein] + NADPH + H+ (R04430, EC 1.3.1.10). Catalysed by enoyl-[acyl-carrier protein] reductase I: ATY39_03655.
5) Butyryl-[acp] + Malonyl-[acyl-carrier protein] <=> 3-Oxohexanoyl-[acp]. Butyryl-[acp] + Malonyl-[acyl-carrier protein] <=> 3-Oxohexanoyl-[acp] + CO2 + Acyl-carrier protein (R04952, EC 2.3.1.179). Catalysed by 3-oxoacyl-[acyl-carrier-protein] synthase II: ATY39_01480, ATY39_16370.
6) 3-Oxohexanoyl-[acp] <=> (3R)-3-Hydroxyhexanoyl-[acyl-carrier protein]. (3R)-3-Hydroxyhexanoyl-[acyl-carrier protein] + NADP+ <=> 3-Oxohexanoyl-[acp] + NADPH + H+ (R04953, EC 1.1.1.100). Catalysed by 3-oxoacyl-[acyl-carrier protein] reductase: ATY39_02465, ATY39_03300, ATY39_06660.
7) (3R)-3-Hydroxyhexanoyl-[acyl-carrier protein] <=> trans-Hex-2-enoyl-[acp]. (3R)-3-Hydroxyhexanoyl-[acyl-carrier protein] <=> trans-Hex-2-enoyl-[acp] + H2O (R04954, EC 4.2.1.59). Catalysed by 3-hydroxyacyl-[acyl-carrier-protein] dehydratase: ATY39_16940.
8) trans-Hex-2-enoyl-[acp] <=> Hexanoyl-[acp]. Hexanoyl-[acp] + NAD+ <=> trans-Hex-2-enoyl-[acp] + NADH + H+ (R04955, EC 1.3.1.9). Catalysed by enoyl-[acyl-carrier protein] reductase I: ATY39_03655; enoyl-[acyl-carrier protein] reductase II: ATY39_01245. Alternatively: Hexanoyl-[acp] + NADP+ <=> trans-Hex-2-enoyl-[acp] + NADPH + H+ (R04956, EC 1.3.1.10). Catalysed by enoyl-[acyl-carrier protein] reductase I: ATY39_03655.
9) Hexanoyl-[acp] + Malonyl-[acyl-carrier protein] <=> 3-Oxooctanoyl-[acp]. Hexanoyl-[acp] + Malonyl-[acyl-carrier protein] <=> 3-Oxooctanoyl-[acp] + CO2 + Acyl-carrier protein (R04957, EC 2.3.1.179). Catalysed by 3-oxoacyl-[acyl-carrier-protein] synthase II: ATY39_01480, ATY39_16370.
10) 3-Oxooctanoyl-[acp] <=> (3R)-3-Hydroxyoctanoyl-[acyl-carrier protein]. (3R)-3-Hydroxyoctanoyl-[acyl-carrier protein] + NADP+ <=> 3-Oxooctanoyl-[acp] + NADPH + H+ (R04536, EC 1.1.1.100). Catalysed by 3-oxoacyl-[acyl-carrier protein] reductase: ATY39_02465, ATY39_03300, ATY39_06660.
11) (3R)-3-Hydroxyoctanoyl-[acyl-carrier protein] <=> trans-Oct-2-enoyl-[acp]. (3R)-3-Hydroxyoctanoyl-[acyl-carrier protein] <=> trans-Oct-2-enoyl-[acp] + H2O (R04537, EC 4.2.1.59). Catalysed by 3-hydroxyacyl-[acyl-carrier-protein] dehydratase: ATY39_16940.
12) trans-Oct-2-enoyl-[acp] <=> Octanoyl-[acp]. Octanoyl-[acp] + NAD+ <=> trans-Oct-2-enoyl-[acp] + NADH + H+ (R04958, EC 1.3.1.9). Catalysed by enoyl-[acyl-carrier protein] reductase I: ATY39_03655; enoyl-[acyl-carrier protein] reductase II: ATY39_01245. Alternatively: Octanoyl-[acp] + NADP+ <=> trans-Oct-2-enoyl-[acp] + NADPH + H+ (R04959, EC 1.3.1.10). Catalysed by enoyl-[acyl-carrier protein] reductase I: ATY39_03655.
13) Octanoyl-[acp] + Malonyl-[acyl-carrier protein] <=> 3-Oxodecanoyl-[acp]. Octanoyl-[acp] + Malonyl-[acyl-carrier protein] <=> 3-Oxodecanoyl-[acp] + CO2 + Acyl-carrier protein (R04960, EC 2.3.1.179). Catalysed by 3-oxoacyl-[acyl-carrier-protein] synthase II: ATY39_01480, ATY39_16370.
14) 3-Oxodecanoyl-[acp] <=> (3R)-3-Hydroxydecanoyl-[acyl-carrier protein]. (3R)-3-Hydroxydecanoyl-[acyl-carrier protein] + NADP+ <=> 3-Oxodecanoyl-[acp] + NADPH (R04534, EC 1.1.1.100). Catalysed by 3-oxoacyl-[acyl-carrier protein] reductase: ATY39_02465, ATY39_03300, ATY39_06660.
15) (3R)-3-Hydroxydecanoyl-[acyl-carrier protein] <=> trans-Dec-2-enoyl-[acp]. (3R)-3-Hydroxydecanoyl-[acyl-carrier protein] <=> trans-Dec-2-enoyl-[acp] + H2O (R04535, EC 4.2.1.59). Catalysed by 3-hydroxyacyl-[acyl-carrier-protein] dehydratase: ATY39_16940.
16) trans-Dec-2-enoyl-[acp] <=> Decanoyl-[acp]. Decanoyl-[acp] + NAD+ <=> trans-Dec-2-enoyl-[acp] + NADH + H+ (R04961, EC 1.3.1.9). Catalysed by enoyl-[acyl-carrier protein] reductase I: ATY39_03655; enoyl-[acyl-carrier protein] reductase II: ATY39_01245. Alternatively: Decanoyl-[acp] + NADP+ <=> trans-Dec-2-enoyl-[acp] + NADPH + H+ (R04962, EC 1.3.1.10). Catalysed by enoyl-[acyl-carrier protein] reductase I: ATY39_03655.
17) Decanoyl-[acp] + Malonyl-[acyl-carrier protein] <=> 3-Oxododecanoyl-[acp]. Decanoyl-[acp] + Malonyl-[acyl-carrier protein] <=> 3-Oxododecanoyl-[acp] + CO2 + Acyl-carrier protein (R04963, EC 2.3.1.179). Catalysed by 3-oxoacyl-[acyl-carrier-protein] synthase II: ATY39_01480, ATY39_16370.
18) 3-Oxododecanoyl-[acp] <=> (3R)-3-Hydroxydodecanoyl-[acyl-carrier protein]. (3R)-3-Hydroxydodecanoyl-[acyl-carrier protein] + NADP+ <=> 3-Oxododecanoyl-[acp] + NADPH + H+ (R04964, EC 1.1.1.100). Catalysed by 3-oxoacyl-[acyl-carrier protein] reductase: ATY39_02465, ATY39_03300, ATY39_06660.
19) (3R)-3-Hydroxydodecanoyl-[acyl-carrier protein] <=> trans-Dodec-2-enoyl-[acp]. (3R)-3-Hydroxydodecanoyl-[acyl-carrier protein] <=> trans-Dodec-2-enoyl-[acp] + H2O (R04965, EC 4.2.1.59). Catalysed by 3-hydroxyacyl-[acyl-carrier-protein] dehydratase: ATY39_16940.
20) trans-Dodec-2-enoyl-[acp] <=> Dodecanoyl-[acyl-carrier protein]. Dodecanoyl-[acyl-carrier protein] + NAD+ <=> trans-Dodec-2-enoyl-[acp] + NADH + H+ (R04724, EC 1.3.1.9). Catalysed by enoyl-[acyl-carrier protein] reductase I: ATY39_03655; enoyl-[acyl-carrier protein] reductase II: ATY39_01245. Alternatively: Dodecanoyl-[acyl-carrier protein] + NADP+ <=> trans-Dodec-2-enoyl-[acp] + NADPH + H+ (R04725, EC 1.3.1.10). Catalysed by enoyl-[acyl-carrier protein] reductase I: ATY39_03655.
21) Dodecanoyl-[acyl-carrier protein] + Malonyl-[acyl-carrier protein] <=> 3-Oxotetradecanoyl-[acp]. Dodecanoyl-[acyl-carrier protein] + Malonyl-[acyl-carrier protein] <=> 3-Oxotetradecanoyl-[acp] + CO2 + Acyl-carrier protein (R04726, EC 2.3.1.179). Catalysed by 3-oxoacyl-[acyl-carrier-protein] synthase II: ATY39_01480, ATY39_16370.
22) 3-Oxotetradecanoyl-[acp] <=> (3R)-3-Hydroxytetradecanoyl-[acyl-carrier protein]. (3R)-3-Hydroxytetradecanoyl-[acyl-carrier protein] + NADP+ <=> 3-Oxotetradecanoyl-[acp] + NADPH + H+ (R04566, EC 1.1.1.100). Catalysed by 3-oxoacyl-[acyl-carrier protein] reductase: ATY39_02465, ATY39_03300, ATY39_06660.
23) (3R)-3-Hydroxytetradecanoyl-[acyl-carrier protein] <=> trans-Tetradec-2-enoyl-[acp]. (3R)-3-Hydroxytetradecanoyl-[acyl-carrier protein] <=> trans-Tetradec-2-enoyl-[acp] + H2O (R04568, EC 4.2.1.59). Catalysed by 3-hydroxyacyl-[acyl-carrier-protein] dehydratase: ATY39_16940.
24) trans-Tetradec-2-enoyl-[acp] <=> Tetradecanoyl-[acp]. Tetradecanoyl-[acp] + NAD+ <=> trans-Tetradec-2-enoyl-[acp] + NADH + H+ (R04966, EC 1.3.1.9). Catalysed by enoyl-[acyl-carrier protein] reductase I: ATY39_03655; enoyl-[acyl-carrier protein] reductase II: ATY39_01245. Alternatively: Tetradecanoyl-[acp] + NADP+ <=> trans-Tetradec-2-enoyl-[acp] + NADPH + H+ (R04967, EC 1.3.1.10). Catalysed by enoyl-[acyl-carrier protein] reductase I: ATY39_03655.
25) Tetradecanoyl-[acp] + Malonyl-[acyl-carrier protein] <=> 3-Oxohexadecanoyl-[acp]. Tetradecanoyl-[acp] + Malonyl-[acyl-carrier protein] <=> 3-Oxohexadecanoyl-[acp] + CO2 + Acyl-carrier protein (R04968, EC 2.3.1.179). Catalysed by 3-oxoacyl-[acyl-carrier-protein] synthase II: ATY39_01480, ATY39_16370.
26) 3-Oxohexadecanoyl-[acp] <=> (3R)-3-Hydroxypalmitoyl-[acyl-carrier protein]. (3R)-3-Hydroxypalmitoyl-[acyl-carrier protein] + NADP+ <=> 3-Oxohexadecanoyl-[acp] + NADPH + H+ (R04543, EC 1.1.1.100). Catalysed by 3-oxoacyl-[acyl-carrier protein] reductase: ATY39_02465, ATY39_03300, ATY39_06660.
27) (3R)-3-Hydroxypalmitoyl-[acyl-carrier protein] <=> trans-Hexadec-2-enoyl-[acp]. (3R)-3-Hydroxypalmitoyl-[acyl-carrier protein] <=> trans-Hexadec-2-enoyl-[acp] + H2O (R04544, EC 4.2.1.59). Catalysed by 3-hydroxyacyl-[acyl-carrier-protein] dehydratase: ATY39_16940.
28) trans-Hexadec-2-enoyl-[acp] <=> Hexadecanoyl-[acp]. Hexadecanoyl-[acp] + NAD+ <=> trans-Hexadec-2-enoyl-[acp] + NADH + H+ (R04969, EC 1.3.1.9). Catalysed by enoyl-[acyl-carrier protein] reductase I: ATY39_03655; enoyl-[acyl-carrier protein] reductase II: ATY39_01245. Alternatively: Hexadecanoyl-[acp] + NADP+ <=> trans-Hexadec-2-enoyl-[acp] + NADPH + H+ (R04970, EC 1.3.1.10). Catalysed by enoyl-[acyl-carrier protein] reductase I: ATY39_03655.

Reaction sequence 2:
1) Palmitoyl-CoA <=> trans-Hexadec-2-enoyl-CoA. Palmitoyl-CoA + FAD <=> trans-Hexadec-2-enoyl-CoA + FADH2 (R01279, EC 1.3.8.7). Catalysed by acyl-CoA dehydrogenase: ATY39_04450.
2) trans-Hexadec-2-enoyl-CoA <=> (S)-3-Hydroxyhexadecanoyl-CoA. (S)-3-Hydroxyhexadecanoyl-CoA <=> trans-Hexadec-2-enoyl-CoA + H2O (R04738, EC 4.2.1.17). Catalysed by enoyl-CoA hydratase: ATY39_01205.
3) (S)-3-Hydroxyhexadecanoyl-CoA <=> 3-Oxopalmitoyl-CoA. (S)-3-Hydroxyhexadecanoyl-CoA + NAD+ <=> 3-Oxopalmitoyl-CoA + NADH + H+ (R04737, EC 1.1.1.35). Catalysed by 3-hydroxyacyl-CoA dehydrogenase: ATY39_06490; 3-hydroxyacyl-CoA dehydrogenase: ATY39_10010.
4) 3-Oxopalmitoyl-CoA <=> Tetradecanoyl-CoA + Acetyl-CoA. Tetradecanoyl-CoA + Acetyl-CoA <=> CoA + 3-Oxopalmitoyl-CoA (R03991, EC 2.3.1.16). Catalysed by acetyl-CoA acyltransferase: ATY39_10005.
5) Tetradecanoyl-CoA <=> trans-Tetradec-2-enoyl-CoA. Tetradecanoyl-CoA + FAD <=> trans-Tetradec-2-enoyl-CoA + FADH2 (R03990, EC 1.3.8.7). Catalysed by acyl-CoA dehydrogenase: ATY39_04450.
6) trans-Tetradec-2-enoyl-CoA <=> (S)-3-Hydroxytetradecanoyl-CoA. (S)-3-Hydroxytetradecanoyl-CoA <=> trans-Tetradec-2-enoyl-CoA + H2O (R04740, EC 4.2.1.17). Catalysed by enoyl-CoA hydratase: ATY39_01205.
7) (S)-3-Hydroxytetradecanoyl-CoA <=> 3-Oxotetradecanoyl-CoA. (S)-3-Hydroxytetradecanoyl-CoA + NAD+ <=> 3-Oxotetradecanoyl-CoA + NADH (R04739, EC 1.1.1.35). Catalysed by 3-hydroxyacyl-CoA dehydrogenase: ATY39_06490; 3-hydroxyacyl-CoA dehydrogenase: ATY39_10010.
8) 3-Oxotetradecanoyl-CoA <=> Lauroyl-CoA + Acetyl-CoA. Lauroyl-CoA + Acetyl-CoA <=> CoA + 3-Oxotetradecanoyl-CoA (R03858, EC 2.3.1.16). Catalysed by acetyl-CoA acyltransferase: ATY39_10005.
9) Lauroyl-CoA <=> 2-trans-Dodecenoyl-CoA. Lauroyl-CoA + FAD <=> 2-trans-Dodecenoyl-CoA + FADH2 (R03857, EC 1.3.8.7). Catalysed by acyl-CoA dehydrogenase: ATY39_04450.
10) 2-trans-Dodecenoyl-CoA <=> (S)-3-Hydroxydodecanoyl-CoA. (S)-3-Hydroxydodecanoyl-CoA <=> 2-trans-Dodecenoyl-CoA + H2O (R04170, EC 4.2.1.17). Catalysed by enoyl-CoA hydratase: ATY39_01205.
11) (S)-3-Hydroxydodecanoyl-CoA <=> 3-Oxododecanoyl-CoA. (S)-3-Hydroxydodecanoyl-CoA + NAD+ <=> 3-Oxododecanoyl-CoA + NADH + H+ (R04741, EC 1.1.1.35). Catalysed by 3-hydroxyacyl-CoA dehydrogenase: ATY39_06490; 3-hydroxyacyl-CoA dehydrogenase: ATY39_10010.
12) 3-Oxododecanoyl-CoA <=> Decanoyl-CoA + Acetyl-CoA. Decanoyl-CoA + Acetyl-CoA <=> CoA + 3-Oxododecanoyl-CoA (R04742, EC 2.3.1.16). Catalysed by acetyl-CoA acyltransferase: ATY39_10005.
13) Decanoyl-CoA <=> trans-Dec-2-enoyl-CoA. Decanoyl-CoA + FAD <=> trans-Dec-2-enoyl-CoA + FADH2 (R04754, EC 1.3.8.7). Catalysed by acyl-CoA dehydrogenase: ATY39_04450.
14) trans-Dec-2-enoyl-CoA <=> (S)-Hydroxydecanoyl-CoA. (S)-Hydroxydecanoyl-CoA <=> trans-Dec-2-enoyl-CoA + H2O (R04744, EC 4.2.1.17). Catalysed by enoyl-CoA hydratase: ATY39_01205.
15) (S)-Hydroxydecanoyl-CoA <=> 3-Oxodecanoyl-CoA. (S)-Hydroxydecanoyl-CoA + NAD+ <=> 3-Oxodecanoyl-CoA + NADH + H+ (R04743, EC 1.1.1.35). Catalysed by 3-hydroxyacyl-CoA dehydrogenase: ATY39_06490; 3-hydroxyacyl-CoA dehydrogenase: ATY39_10010.
16) 3-Oxodecanoyl-CoA <=> Octanoyl-CoA + Acetyl-CoA. Octanoyl-CoA + Acetyl-CoA <=> CoA + 3-Oxodecanoyl-CoA (R03778, EC 2.3.1.16). Catalysed by acetyl-CoA acyltransferase: ATY39_10005.
17) Octanoyl-CoA <=> trans-Oct-2-enoyl-CoA. Octanoyl-CoA + FAD <=> trans-Oct-2-enoyl-CoA + FADH2 (R03777, EC 1.3.8.7). Catalysed by acyl-CoA dehydrogenase: ATY39_04450.
18) trans-Oct-2-enoyl-CoA <=> (S)-3-Hydroxyoctanoyl-CoA. (S)-3-Hydroxyoctanoyl-CoA <=> trans-Oct-2-enoyl-CoA + H2O (R04746, EC 4.2.1.17). Catalysed by enoyl-CoA hydratase: ATY39_01205.
19) (S)-3-Hydroxyoctanoyl-CoA <=> 3-Oxooctanoyl-CoA. (S)-3-Hydroxyoctanoyl-CoA + NAD+ <=> 3-Oxooctanoyl-CoA + NADH + H+ (R04745, EC 1.1.1.35). Catalysed by 3-hydroxyacyl-CoA dehydrogenase: ATY39_06490; 3-hydroxyacyl-CoA dehydrogenase: ATY39_10010.
20) 3-Oxooctanoyl-CoA <=> Hexanoyl-CoA + Acetyl-CoA. Hexanoyl-CoA + Acetyl-CoA <=> CoA + 3-Oxooctanoyl-CoA (R04747, EC 2.3.1.16). Catalysed by acetyl-CoA acyltransferase: ATY39_10005.
21) Hexanoyl-CoA <=> trans-Hex-2-enoyl-CoA. Hexanoyl-CoA + FAD <=> trans-Hex-2-enoyl-CoA + FADH2 (R04751, EC 1.3.8.1, 1.3.8.7). Catalysed by butyryl-CoA dehydrogenase: ATY39_16720; acyl-CoA dehydrogenase: ATY39_04450.
22) trans-Hex-2-enoyl-CoA <=> (S)-Hydroxyhexanoyl-CoA. (S)-Hydroxyhexanoyl-CoA <=> trans-Hex-2-enoyl-CoA + H2O (R04749, EC 4.2.1.17). Catalysed by enoyl-CoA hydratase: ATY39_01205.
23) (S)-Hydroxyhexanoyl-CoA <=> 3-Oxohexanoyl-CoA. (S)-Hydroxyhexanoyl-CoA + NAD+ <=> 3-Oxohexanoyl-CoA + NADH + H+ (R04748, EC 1.1.1.35). Catalysed by 3-hydroxyacyl-CoA dehydrogenase: ATY39_06490; 3-hydroxyacyl-CoA dehydrogenase: ATY39_10010.
24) 3-Oxohexanoyl-CoA <=> Butanoyl-CoA + Acetyl-CoA. Acetyl-CoA + Butanoyl-CoA <=> CoA + 3-Oxohexanoyl-CoA (R01177, EC 2.3.1.16, 2.3.1.9). Catalysed by acetyl-CoA C-acetyltransferase: ATY39_16705; acetyl-CoA acyltransferase: ATY39_10005.
25) Butanoyl-CoA <=> Crotonoyl-CoA. Butanoyl-CoA + FAD <=> FADH2 + Crotonoyl-CoA (R01175, EC 1.3.8.1, 1.3.8.7). Catalysed by butyryl-CoA dehydrogenase: ATY39_16720; acyl-CoA dehydrogenase: ATY39_04450.
26) Crotonoyl-CoA <=> (S)-3-Hydroxybutanoyl-CoA. (S)-3-Hydroxybutanoyl-CoA <=> Crotonoyl-CoA + H2O (R03026, EC 4.2.1.150, 4.2.1.17). Catalysed by enoyl-CoA hydratase: ATY39_01205; short-chain-enoyl-CoA hydratase: ATY39_01230, ATY39_04605.
27) (S)-3-Hydroxybutanoyl-CoA <=> Acetoacetyl-CoA. (S)-3-Hydroxybutanoyl-CoA + NAD+ <=> Acetoacetyl-CoA + NADH + H+ (R01975, EC 1.1.1.35). Catalysed by 3-hydroxyacyl-CoA dehydrogenase: ATY39_06490; 3-hydroxyacyl-CoA dehydrogenase: ATY39_10010.
28) Acetoacetyl-CoA <=> Acetyl-CoA. 2 Acetyl-CoA <=> CoA + Acetoacetyl-CoA (R00238, EC 2.3.1.16, 2.3.1.9). Catalysed by acetyl-CoA C-acetyltransferase: ATY39_16705; acetyl-CoA acyltransferase: ATY39_10005.

Reaction sequence 3 (genes listed for only part of it):
1) GTP <=> Formamidopyrimidine nucleoside triphosphate. GTP + H2O <=> Formamidopyrimidine nucleoside triphosphate (R00428, EC 3.5.4.16). Catalysed by GTP cyclohydrolase IA: ATY39_03765.
2) Formamidopyrimidine nucleoside triphosphate <=> 2,5-Diaminopyrimidine nucleoside triphosphate. Formamidopyrimidine nucleoside triphosphate + H2O <=> 2,5-Diaminopyrimidine nucleoside triphosphate + Formate (R05046, EC 3.5.4.16). Catalysed by GTP cyclohydrolase IA: ATY39_03765.
3) 2,5-Diaminopyrimidine nucleoside triphosphate <=> 2,5-Diamino-6-(5'-triphosphoryl-3',4'-trihydroxy-2'-oxopentyl)-amino-4-oxopyrimidine (R05048, EC 3.5.4.16). Catalysed by GTP cyclohydrolase IA: ATY39_03765.
4) 2,5-Diamino-6-(5'-triphosphoryl-3',4'-trihydroxy-2'-oxopentyl)-amino-4-oxopyrimidine <=> 7,8-Dihydroneopterin 3'-triphosphate. 7,8-Dihydroneopterin 3'-triphosphate + H2O <=> 2,5-Diamino-6-(5'-triphosphoryl-3',4'-trihydroxy-2'-oxopentyl)-amino-4-oxopyrimidine (R04639, EC 3.5.4.16). Catalysed by GTP cyclohydrolase IA: ATY39_03765.
5) 7,8-Dihydroneopterin 3'-triphosphate <=> Dihydroneopterin phosphate. Reaction R04638.
6) Dihydroneopterin phosphate <=> 7,8-Dihydroneopterin. Reaction R04621.
  Alternative to steps 5-6: 7,8-Dihydroneopterin 3'-triphosphate <=> 7,8-Dihydroneopterin. 7,8-Dihydroneopterin 3'-triphosphate + 3 H2O <=> 7,8-Dihydroneopterin + 3 Orthophosphate (R04620, EC 3.1.3.1). Catalysed by alkaline phosphatase: ATY39_05785.
7) 7,8-Dihydroneopterin <=> 6-(Hydroxymethyl)-7,8-dihydropterin. 7,8-Dihydroneopterin <=> Glycolaldehyde + 6-(Hydroxymethyl)-7,8-dihydropterin (R03504, EC 4.1.2.25). Catalysed by 7,8-dihydroneopterin aldolase/epimerase/oxygenase: ATY39_15490.
8) 6-(Hydroxymethyl)-7,8-dihydropterin <=> 6-Hydroxymethyl-7,8-dihydropterin diphosphate. ATP + 6-(Hydroxymethyl)-7,8-dihydropterin <=> AMP + 6-Hydroxymethyl-7,8-dihydropterin diphosphate (R03503, EC 2.7.6.3). Catalysed by 2-amino-4-hydroxy-6-hydroxymethyldihydropteridine diphosphokinase: ATY39_15495.
9) From the product of step 7: 6-(Hydroxymethyl)-7,8-dihydropterin <=> Dihydropteroate. 6-(Hydroxymethyl)-7,8-dihydropterin + 4-Aminobenzoate <=> Dihydropteroate + H2O (R03066, EC 2.5.1.15). Catalysed by dihydropteroate synthase: ATY39_15485.
10) From the product of step 8: 6-Hydroxymethyl-7,8-dihydropterin diphosphate <=> Dihydropteroate. 6-Hydroxymethyl-7,8-dihydropterin diphosphate + 4-Aminobenzoate <=> Diphosphate + Dihydropteroate (R03067, EC 2.5.1.15). Catalysed by dihydropteroate synthase: ATY39_15485.
11) Dihydropteroate <=> Dihydrofolate. ATP + Dihydropteroate + L-Glutamate <=> ADP + Orthophosphate + Dihydrofolate (R02237, EC 6.3.2.12, 6.3.2.17). Catalysed by dihydrofolate synthase / folylpolyglutamate synthase: ATY39_08595.
12) Dihydrofolate <=> Tetrahydrofolate. Tetrahydrofolate + NAD+ <=> Dihydrofolate + NADH + H+ (R00936, EC 1.5.1.3). Catalysed by dihydrofolate reductase: ATY39_07685. Alternatively: Tetrahydrofolate + NADP+ <=> Dihydrofolate + NADPH + H+ (R00939, EC 1.5.1.3). Catalysed by dihydrofolate reductase: ATY39_07685.

Reaction sequence 4:
1) GTP <=> 2,5-Diamino-6-(5-phospho-D-ribosylamino)pyrimidin-4(3H)-one. GTP + 4 H2O <=> Formate + 2,5-Diamino-6-(5-phospho-D-ribosylamino)pyrimidin-4(3H)-one + 2 Orthophosphate (R00425, EC 3.5.4.25). Catalysed by 3,4-dihydroxy 2-butanone 4-phosphate synthase / GTP cyclohydrolase II: ATY39_13230.
2) 2,5-Diamino-6-(5-phospho-D-ribosylamino)pyrimidin-4(3H)-one <=> 5-Amino-6-(5'-phosphoribosylamino)uracil. 2,5-Diamino-6-(5-phospho-D-ribosylamino)pyrimidin-4(3H)-one + H2O <=> 5-Amino-6-(5'-phosphoribosylamino)uracil + Ammonia (R03459, EC 3.5.4.26). Catalysed by diaminohydroxyphosphoribosylaminopyrimidine deaminase / 5-amino-6-(5-phosphoribosylamino)uracil reductase: ATY39_13240.
3) 5-Amino-6-(5'-phosphoribosylamino)uracil <=> 5-Amino-6-(5'-phospho-D-ribitylamino)uracil. 5-Amino-6-(5'-phospho-D-ribitylamino)uracil + NADP+ <=> 5-Amino-6-(5'-phosphoribosylamino)uracil + NADPH + H+ (R03458, EC 1.1.1.193). Catalysed by diaminohydroxyphosphoribosylaminopyrimidine deaminase / 5-amino-6-(5-phosphoribosylamino)uracil reductase: ATY39_13240.
4) 5-Amino-6-(5'-phospho-D-ribitylamino)uracil <=> 5-Amino-6-(1-D-ribitylamino)uracil. 5-Amino-6-(5'-phospho-D-ribitylamino)uracil + H2O <=> 5-Amino-6-(1-D-ribitylamino)uracil + Orthophosphate (R07280, EC 3.1.3.104). Catalysed by 5-amino-6-(5-phospho-D-ribitylamino)uracil phosphatase: ATY39_01440.
5) New starting compound: D-Ribulose 5-phosphate <=> L-3,4-Dihydroxybutan-2-one 4-phosphate. D-Ribulose 5-phosphate <=> L-3,4-Dihydroxybutan-2-one 4-phosphate + Formate (R07281, EC 4.1.99.12). Catalysed by 3,4-dihydroxy 2-butanone 4-phosphate synthase / GTP cyclohydrolase II: ATY39_13230.
6) 5-Amino-6-(1-D-ribitylamino)uracil + L-3,4-Dihydroxybutan-2-one 4-phosphate <=> 6,7-Dimethyl-8-(D-ribityl)lumazine. 5-Amino-6-(1-D-ribitylamino)uracil + L-3,4-Dihydroxybutan-2-one 4-phosphate <=> 6,7-Dimethyl-8-(D-ribityl)lumazine + 2 H2O + Orthophosphate (R04457, EC 2.5.1.78). Catalysed by 6,7-dimethyl-8-ribityllumazine synthase: ribH (ATY39_13225).
7) 6,7-Dimethyl-8-(D-ribityl)lumazine <=> Riboflavin. 2 6,7-Dimethyl-8-(D-ribityl)lumazine <=> Riboflavin + 5-Amino-6-(1-D-ribitylamino)uracil (R00066, EC 2.5.1.9). Catalysed by riboflavin synthase: ATY39_13235.
8) Riboflavin <=> FMN. ATP + Riboflavin <=> ADP + FMN (R00549, EC 2.7.1.26). Catalysed by riboflavin kinase / FMN adenylyltransferase: ATY39_03210.
9) FMN <=> FAD. ATP + FMN <=> Diphosphate + FAD (R00161, EC 2.7.7.2). Catalysed by riboflavin kinase / FMN adenylyltransferase: ATY39_03210.

Reaction sequence 5:
1) Oxaloacetate <=> Phosphoenolpyruvate. ATP + Oxaloacetate <=> ADP + Phosphoenolpyruvate + CO2 (R00341, EC 4.1.1.49). Catalysed by phosphoenolpyruvate carboxykinase (ATP): ATY39_09490.
2) Phosphoenolpyruvate <=> 2-Phospho-D-glycerate. 2-Phospho-D-glycerate <=> Phosphoenolpyruvate + H2O (R00658, EC 4.2.1.11). Catalysed by enolase 1/2/3: eno (ATY39_10285).
3) 2-Phospho-D-glycerate <=> 3-Phospho-D-glycerate (R01518, EC 5.4.2.11, 5.4.2.12). Catalysed by 2,3-bisphosphoglycerate-dependent phosphoglycerate mutase: ATY39_04415, ATY39_16105; 2,3-bisphosphoglycerate-independent phosphoglycerate mutase: ATY39_10290.
4) 3-Phospho-D-glycerate <=> 3-Phospho-D-glyceroyl phosphate. ATP + 3-Phospho-D-glycerate <=> ADP + 3-Phospho-D-glyceroyl phosphate (R01512, EC 2.7.2.3). Catalysed by phosphoglycerate kinase: pgk (ATY39_10300).
5) 3-Phospho-D-glyceroyl phosphate <=> D-Glyceraldehyde 3-phosphate. D-Glyceraldehyde 3-phosphate + Orthophosphate + NAD+ <=> 3-Phospho-D-glyceroyl phosphate + NADH + H+ (R01061, EC 1.2.1.12, 1.2.1.59). Catalysed by glyceraldehyde 3-phosphate dehydrogenase (phosphorylating): ATY39_10305; glyceraldehyde-3-phosphate dehydrogenase (NAD(P)+) (phosphorylating): ATY39_09015. Alternatively: D-Glyceraldehyde 3-phosphate + Orthophosphate + NADP+ <=> 3-Phospho-D-glyceroyl phosphate + NADPH + H+ (R01063, EC 1.2.1.59). Catalysed by glyceraldehyde-3-phosphate dehydrogenase (NAD(P)+) (phosphorylating): ATY39_09015.
6) D-Glyceraldehyde 3-phosphate <=> Glycerone phosphate (R01015, EC 5.3.1.1). Catalysed by triosephosphate isomerase (TIM): tpiA (ATY39_10295).
7) Glycerone phosphate + D-Glyceraldehyde 3-phosphate <=> D-Fructose 1,6-bisphosphate. D-Fructose 1,6-bisphosphate <=> Glycerone phosphate + D-Glyceraldehyde 3-phosphate (R01068, EC 4.1.2.13). Catalysed by fructose-bisphosphate aldolase, class II: ATY39_16755.
8) D-Fructose 1,6-bisphosphate <=> D-Fructose 6-phosphate. D-Fructose 1,6-bisphosphate + H2O <=> D-Fructose 6-phosphate + Orthophosphate (R00762, EC 3.1.3.11). Catalysed by fructose-1,6-bisphosphatase II: glpX (ATY39_16770).

Reaction sequence 6 (genes listed for only part of it):
1) L-Aspartate <=> 4-Phospho-L-aspartate. ATP + L-Aspartate <=> ADP + 4-Phospho-L-aspartate (R00480, EC 2.7.2.4). Catalysed by aspartate kinase: ATY39_02075, ATY39_08075.
2) 4-Phospho-L-aspartate <=> L-Aspartate 4-semialdehyde. L-Aspartate 4-semialdehyde + Orthophosphate + NADP+ <=> 4-Phospho-L-aspartate + NADPH + H+ (R02291, EC 1.2.1.11). Catalysed by aspartate-semialdehyde dehydrogenase: ATY39_03245.
3) L-Aspartate 4-semialdehyde <=> (2S,4S)-4-Hydroxy-2,3,4,5-tetrahydrodipicolinate. L-Aspartate 4-semialdehyde + Pyruvate <=> (2S,4S)-4-Hydroxy-2,3,4,5-tetrahydrodipicolinate + H2O (R10147, EC 4.3.3.7). Catalysed by 4-hydroxy-tetrahydrodipicolinate synthase: ATY39_03250, ATY39_11330.
4) (2S,4S)-4-Hydroxy-2,3,4,5-tetrahydrodipicolinate <=> 2,3,4,5-Tetrahydrodipicolinate. 2,3,4,5-Tetrahydrodipicolinate + NAD+ + H2O <=> (2S,4S)-4-Hydroxy-2,3,4,5-tetrahydrodipicolinate + NADH + H+ (R04198, EC 1.17.1.8). Catalysed by 4-hydroxy-tetrahydrodipicolinate reductase: ATY39_03875. Alternatively: 2,3,4,5-Tetrahydrodipicolinate + NADP+ + H2O <=> (2S,4S)-4-Hydroxy-2,3,4,5-tetrahydrodipicolinate + NADPH + H+ (R04199, EC 1.17.1.8). Catalysed by 4-hydroxy-tetrahydrodipicolinate reductase: ATY39_03875.
5) 2,3,4,5-Tetrahydrodipicolinate <=> N-Acetyl-L-2-amino-6-oxopimelate. 2,3,4,5-Tetrahydrodipicolinate + Acetyl-CoA + H2O <=> N-Acetyl-L-2-amino-6-oxopimelate + CoA (R04364, EC 2.3.1.89). Catalysed by tetrahydrodipicolinate N-acetyltransferase: ATY39_01810.
6) N-Acetyl-L-2-amino-6-oxopimelate <=> N6-Acetyl-LL-2,6-diaminoheptanedioate. Reaction R04467.
7) N6-Acetyl-LL-2,6-diaminoheptanedioate <=> LL-2,6-Diaminoheptanedioate. N6-Acetyl-LL-2,6-diaminoheptanedioate + H2O <=> Acetate + LL-2,6-Diaminoheptanedioate (R02733, EC 3.5.1.47). Catalysed by N-acetyldiaminopimelate deacetylase: ATY39_01815.
8) LL-2,6-Diaminoheptanedioate <=> meso-2,6-Diaminoheptanedioate (R02735, EC 5.1.1.7). Catalysed by diaminopimelate epimerase: ATY39_07300.
9) meso-2,6-Diaminoheptanedioate <=> L-Lysine. meso-2,6-Diaminoheptanedioate <=> L-Lysine + CO2 (R00451, EC 4.1.1.20). Catalysed by diaminopimelate decarboxylase: ATY39_03570.

Reaction sequence 7:
1) L-Glutamyl-tRNA(Glu) <=> (S)-4-Amino-5-oxopentanoate. L-Glutamyl-tRNA(Glu) + NADPH + H+ <=> (S)-4-Amino-5-oxopentanoate + tRNA(Glu) + NADP+ (R04109, EC 1.2.1.70). Catalysed by glutamyl-tRNA reductase: ATY39_08645.
2) (S)-4-Amino-5-oxopentanoate <=> 5-Aminolevulinate. 5-Aminolevulinate <=> (S)-4-Amino-5-oxopentanoate (R02272, EC 5.4.3.8). Catalysed by glutamate-1-semialdehyde 2,1-aminomutase: ATY39_08620.
3) 5-Aminolevulinate <=> Porphobilinogen. 2 5-Aminolevulinate <=> Porphobilinogen + 2 H2O (R00036, EC 4.2.1.24). Catalysed by porphobilinogen synthase: ATY39_08625.
4) Porphobilinogen <=> Hydroxymethylbilane. 4 Porphobilinogen + H2O <=> Hydroxymethylbilane + 4 Ammonia (R00084, EC 2.5.1.61). Catalysed by hydroxymethylbilane synthase: ATY39_08635.
5) Hydroxymethylbilane <=> Uroporphyrinogen III. Hydroxymethylbilane <=> Uroporphyrinogen III + H2O (R03165, EC 4.2.1.75). Catalysed by uroporphyrinogen-III synthase: ATY39_08630.
6) Uroporphyrinogen III <=> Coproporphyrinogen III. Uroporphyrinogen III <=> Coproporphyrinogen III + 4 CO2 (R03197, EC 4.1.1.37). Catalysed by uroporphyrinogen decarboxylase: ATY39_10495.
7) Coproporphyrinogen III <=> Coproporphyrin III. Coproporphyrinogen III + 3 Oxygen <=> Coproporphyrin III + 3 Hydrogen peroxide (R04178, EC 1.3.3.15). Catalysed by protoporphyrinogen/coproporphyrinogen III oxidase: ATY39_12185.
8) Coproporphyrin III <=> Fe-coproporphyrin III. Fe-coproporphyrin III + 2 H+ <=> Coproporphyrin III + Fe2+ (R11329, EC 4.99.1.9). Catalysed by protoporphyrin/coproporphyrin ferrochelatase: ATY39_10490.
9) Fe-coproporphyrin III <=> Heme. Fe-coproporphyrin III + 2 Hydrogen peroxide <=> Heme + 2 CO2 + 4 H2O (R11522, EC 1.3.98.5). Catalysed by hydrogen peroxide-dependent heme synthase: ATY39_16575.

Reaction sequence 8:
1) ADP <=> dADP. dADP + Thioredoxin disulfide + H2O <=> Thioredoxin + ADP (R02017, EC 1.17.4.1). Catalysed by ribonucleoside-diphosphate reductase alpha chain: ATY39_16170; ribonucleoside-diphosphate reductase beta chain: ATY39_16175.
2) dADP <=> dATP. ATP + dADP <=> ADP + dATP (R01137, EC 2.7.4.6). Catalysed by nucleoside-diphosphate kinase: ATY39_03790.
3) New starting compound: GDP <=> dGDP. dGDP + Thioredoxin disulfide + H2O <=> GDP + Thioredoxin (R02019, EC 1.17.4.1). Catalysed by ribonucleoside-diphosphate reductase alpha chain: ATY39_16170; ribonucleoside-diphosphate reductase beta chain: ATY39_16175.
4) dGDP <=> dGTP. ATP + dGDP <=> ADP + dGTP (R01857, EC 2.7.4.6). Catalysed by nucleoside-diphosphate kinase: ATY39_03790.
5) New starting compound: CDP <=> dCDP. dCDP + Thioredoxin disulfide + H2O <=> Thioredoxin + CDP (R02024, EC 1.17.4.1). Catalysed by ribonucleoside-diphosphate reductase alpha chain: ATY39_16170; ribonucleoside-diphosphate reductase beta chain: ATY39_16175.
6) dCDP <=> dCTP. ATP + dCDP <=> ADP + dCTP (R02326, EC 2.7.4.6). Catalysed by nucleoside-diphosphate kinase: ATY39_03790.
7) New starting compound: UDP <=> dUDP. dUDP + Thioredoxin disulfide + H2O <=> Thioredoxin + UDP (R02018, EC 1.17.4.1). Catalysed by ribonucleoside-diphosphate reductase alpha chain: ATY39_16170; ribonucleoside-diphosphate reductase beta chain: ATY39_16175.
8) dUDP <=> dUTP. ATP + dUDP <=> ADP + dUTP (R02331, EC 2.7.4.6). Catalysed by nucleoside-diphosphate kinase: ATY39_03790.

Reaction sequence 9:
1) 2-Oxoglutarate + Enzyme N6-(lipoyl)lysine => [Dihydrolipoyllysine-residue succinyltransferase] S-succinyldihydrolipoyllysine. 2-Oxoglutarate + Thiamin diphosphate <=> 3-Carboxy-1-hydroxypropyl-ThPP + CO2 (R00621, EC 1.2.4.2). Catalysed by 2-oxoglutarate dehydrogenase E1 component: ATY39_07280. Then: 3-Carboxy-1-hydroxypropyl-ThPP + Enzyme N6-(lipoyl)lysine <=> [Dihydrolipoyllysine-residue succinyltransferase] S-succinyldihydrolipoyllysine + Thiamin diphosphate (R03316, EC 1.2.4.2). Catalysed by 2-oxoglutarate dehydrogenase E1 component: ATY39_07280. Alternatively: 2-Oxoglutarate + Enzyme N6-(lipoyl)lysine <=> [Dihydrolipoyllysine-residue succinyltransferase] S-succinyldihydrolipoyllysine + CO2 (R01700, EC 1.2.4.2). Catalysed by 2-oxoglutarate dehydrogenase E1 component: ATY39_07280.
2) [Dihydrolipoyllysine-residue succinyltransferase] S-succinyldihydrolipoyllysine => Succinyl-CoA + Enzyme N6-(dihydrolipoyl)lysine. Succinyl-CoA + Enzyme N6-(dihydrolipoyl)lysine <=> CoA + [Dihydrolipoyllysine-residue succinyltransferase] S-succinyldihydrolipoyllysine (R02570, EC 2.3.1.61). Catalysed by 2-oxoglutarate dehydrogenase E2 component (dihydrolipoamide succinyltransferase): ATY39_07275.

Name of this pathway: Metabolic pathways - Rummeliibacillus stabekisii
KEGG pathway rst01100
Class: Pathway map
